Phospholipid Biosynthesis CL(15:0/25:1(11Z)/15:0/25:1(11Z)) (PW755145)

Organism: Escherichia coli
Category: Metabolic

Description:
Phospholipids are membrane components in E. coli. The major phospholipids of E. coli are phosphatidylethanolamine, phosphatidylglycerol and cardiolipin. All phospholipids contain sn-glycerol-3-phosphate esterified with fatty acids at the sn-1 and sn-2 positions. The reaction starts from a glycerone phosphate (dihydroxyacetone phosphate) produced in glycolysis. The glycerone phosphate is transformed to a sn-glycerol 3-phosphate (glycerol 3 phosphate) by NADPH driven glycerol-3-phosphate dehydrogenase. Sn-glycerol 3-phosphate is transformed to a 1-acyl-sn-glycerol 3-phosphate(1-oleyl-2-lyso-phosphatidate , 1-palmitoylglycerol 3-phosphate , 1-stearoyl-sn-glycerol 3-phosphate). This can be achieve by a sn-glycerol-3-phosphate 1-0-acyltransferase that interacts either with a long-chain acyl-CoA or with an acyl-[acp]. The 1-acyl-sn-glycerol 3-phosphate is transformed into a 1,2-diacyl-sn-glycerol 3-phosphate through a 1-acylglycerol-3-phosphate O-acyltransferase. This compound is then converted into a CPD-diacylglycerol through a CTP (phosphatidate cytididyltransferase. CPD-diacylglycerol can be transformed either to a L-1-phosphatidylserine or a L-1-phosphatidylglycerol-phosphate through a phosphatidylserine synthase or a phosphatidylglycerophosphate synthase respectively. The L-1-phosphatidylserine transforms into L-1-phosphatidylethanolamine through a phosphatidylserine decarboxylase, o the other hand L-1-phosphatidylglycerol-phosphate gets transformed into a L-1-phosphatidyl-glycerol through a phosphatidylglycerophosphatase. These 2 products combines produce a cardiolipin and a ethanolamine. The L-1 phosphatidyl-glycerol can also interact with cardiolipin synthase resulting in a glycerol and a cardiolipin.

Proteins:
Glycerol-3-phosphate dehydrogenase [NAD(P)+] (gpsA, P0A6S7); Glycerol-3-phosphate acyltransferase (plsB, P0A7A7); 1-acyl-sn-glycerol-3-phosphate acyltransferase (plsC, P26647); Phosphatidate cytidylyltransferase (cdsA, P0ABG1); CDP-diacylglycerol--serine O-phosphatidyltransferase (pssA, P23830); Phosphatidylserine decarboxylase proenzyme (psd, P0A8K1); CDP-diacylglycerol--glycerol-3-phosphate 3-phosphatidyltransferase (pgsA, P0ABF8); Phosphatidylglycerophosphatase B (pgpB, P0A924); Phosphatidylglycerophosphatase A (pgpA, P18200); Cardiolipin synthase C (clsC, P75919)

Metabolites:
Carbon dioxide; CDP-DG(15:0/25:1(11Z)); Coenzyme A; Cytidine monophosphate; Cytidine triphosphate; DG(15:0/25:1(11Z)/0:0); Dihydroxyacetone phosphate; Ethanolamine; Glycerol 3-phosphate; Hydrogen Ion; L-Serine; LysoPA(15:0/0:0); NADP; NADPH; Pentadecanoyl-CoA; PG(15:0/25:1(11Z)); PGP(15:0/25:1(11Z)); Phosphate; Pyrophosphate; Water

Reactions among these elements:
1. Dihydroxyacetone phosphate + Hydrogen Ion + NADPH => NADP + Glycerol 3-phosphate; catalysed by glycerol-3-phosphate dehydrogenase (aerobic) (gpsA)
2. Pentadecanoyl-CoA + Glycerol 3-phosphate => Coenzyme A + LysoPA(15:0/0:0); catalysed by Glycerol-3-phosphate acyltransferase, glycerol-3-phosphate acyltransferase (plsB)

References:
PMID 26443744